# Cardiolipin Biosynthesis CL(8:0/17:0/21:0/i-22:0) (PW307735)

Organism: Mus musculus
Category: Metabolic
Propagated by homology from PW225771

## Description
Cardiolipin (CL) is an important component of the inner mitochondrial membrane where it constitutes about 20% of the total lipid composition. It is essential for the optimal function of numerous enzymes that are involved in mitochondrial energy metabolism (Wikipedia). Cardiolipin biosynthesis occurs mainly in the mitochondria, but there also exists an alternative synthesis route for CDP-diacylglycerol that takes place in the endoplasmic reticulum. This second route may supplement this pathway. All membrane-localized enzymes are coloured dark green in the image. First, dihydroxyacetone phosphate (or glycerone phosphate) from glycolysis is used by the cytosolic enzyme glycerol-3-phosphate dehydrogenase [NAD(+)] to synthesize sn-glycerol 3-phosphate. Second, the mitochondrial outer membrane enzyme glycerol-3-phosphate acyltransferase esterifies an acyl-group to the sn-1 position of sn-glycerol 3-phosphate to form 1-acyl-sn-glycerol 3-phosphate (lysophosphatidic acid or LPA). Third, the enzyme 1-acyl-sn-glycerol-3-phosphate acyltransferase converts LPA into phosphatidic acid (PA or 1,2-diacyl-sn-glycerol 3-phosphate) by esterifying an acyl-group to the sn-2 position of the glycerol backbone. PA is then transferred to the inner mitochondrial membrane to continue cardiolipin synthesis. Fourth, magnesium-dependent phosphatidate cytidylyltransferase catalyzes the conversion of PA into CDP-diacylglycerol. Fifth, CDP-diacylglycerol--glycerol-3-phosphate 3-phosphatidyltransferase synthesizes phosphatidylglycerophosphate (PGP). Sixth, phosphatidylglycerophosphatase and protein-tyrosine phosphatase dephosphorylates PGP to form phosphatidylglycerol (PG). Last, cardiolipin synthase catalyzes the synthesis of cardiolipin by transferring a phosphatidyl group from a second CDP-diacylglycerol to PG. It requires a divalent metal cation cofactor.